One subsystem of AGORA2 Haemophilus haemolyticus M21621, a genome-scale metabolic model of Haemophilus haemolyticus M21621, version 2.01: 7 reactions and 1 gene.
Reactions are grouped by the subsystem they have in other AGORA2 strains.

1. Cobinamide adenyltransferase, EC 2.5.1.17
   ATP + Cobinamide + H+ <-> Adenosyl cobinamide + triphosphate(5-)  (cytoplasm)
   MetaNetX MNXR81868

2. Adenosyl cobinamide kinase, EC 2.7.1.156
   Adenosyl cobinamide + ATP -> Adenosyl cobinamide phosphate + ADP + H+  (cytoplasm)
   MetaNetX MNXR81559

3. Adenosyl cobinamide phosphate guanyltransferase, EC 2.7.1.156
   Adenosyl cobinamide phosphate + GTP + H+ -> Adenosine-GDP-cobinamide + Diphosphate  (cytoplasm)
   MetaNetX MNXR356

4. Adenosylcobalamin 5-phosphate synthase, EC 3.1.3.73
   Adenosine-GDP-cobinamide + N1-(alpha-D-ribosyl)-5,6-dimethylbenzimidazole -> Adenosylcobalamin + GMP + H+  (cytoplasm)
   MetaNetX MNXR81563

5. Oxygen Independent coproporphyrinogen-III oxidase, EC 1.3.99.22
   2 S-Adenosyl-L-methionine + Coproporphyrinogen III -> 2 CO2 + 2 5-Deoxyadenosine + 2 L-methionine + Protoporphyrinogen IX  (cytoplasm)
   MetaNetX MNXR1273

6. alpha-ribazole 5-phosphate phosphatase, EC 3.1.3.-
   N1-(5-Phospho-alpha-D-ribosyl)-5,6-dimethylbenzimidazole + H2O -> phosphate + N1-(alpha-D-ribosyl)-5,6-dimethylbenzimidazole  (cytoplasm)
   MetaNetX MNXR4671

7. sirohydrochlorin dehydrogenase (NAD), EC 1.3.1.76, 2.1.1.107
   dihydrosirohydrochlorin + NAD+ -> H+ + NADH + sirohydrochlorin  (cytoplasm)
   Genes: 1028805.3.1859_2.peg
   MetaNetX MNXR69898

Subsystem: Vitamin B12 metabolism